Achromobacter xylosoxidans AC5204_G1324 (cristalzucsd/Achromobacter_xylosoxidans): Folate Metabolism
Organism: Achromobacter xylosoxidans
8 reactions and 16 genes.
The model file names no subsystems; reactions are grouped by the subsystem or pathway that their identifiers have in BiGG, VMH, KEGG or MetaCyc, so a group may be only a fragment of its pathway.

- NAD+ + H2O + Glycolaldehyde => 2 H+ + Glycolate + NADH in the cytoplasm. Glycolaldehyde dehydrogenase (EC 1.2.1.21), encoded by fig|222.462.peg.3875 or fig|222.462.peg.1456 or fig|222.462.peg.1456 or fig|222.462.peg.1456 or fig|222.462.peg.7558 or fig|222.462.peg.6927 or fig|222.462.peg.2679 or fig|222.462.peg.1996.
- 10-Formyltetrahydrofolate + H2O => H+ + 5,6,7,8-Tetrahydrofolate + Formate in the cytoplasm. Formyltetrahydrofolate deformylase (EC 3.5.1.10), encoded by fig|222.462.peg.712.
- NAD+ + 5,6,7,8-Tetrahydrofolate + Glycine => Ammonium + 5,10-Methylenetetrahydrofolate + NADH + CO2 in the cytoplasm. Glycine Cleavage System (EC 1.4.4.2, 1.8.1.4, 2.1.2.10), encoded by fig|222.462.peg.89 and fig|222.462.peg.6558 and fig|222.462.peg.6492 and fig|222.462.peg.6193 and fig|222.462.peg.2553.
- NADP+ + 5,10-Methylenetetrahydrofolate <=> 5,10-Methenyltetrahydrofolate + NADPH in the cytoplasm. Methylenetetrahydrofolate dehydrogenase (NADP) (EC 1.5.1.5), encoded by fig|222.462.peg.6499.
- H2O + 5,10-Methenyltetrahydrofolate <=> 10-Formyltetrahydrofolate + H+ in the cytoplasm. Methenyltetrahydrofolate cyclohydrolase (EC 3.5.4.9, 1.5.1.15), encoded by fig|222.462.peg.6499.
- H2O + 5,10-Methenyltetrahydrofolate => H+ + 5-Formyltetrahydrofolate in the cytoplasm. Tetrahydrofolate aminomethyltransferase (EC 2.1.2.10), encoded by fig|222.462.peg.2814.
- H+ + 5-Formyltetrahydrofolate => H2O + 5,10-Methenyltetrahydrofolate in the cytoplasm. Aminomethyltransferase (EC 2.1.2.10), encoded by fig|222.462.peg.2814 or fig|222.462.peg.2269.
- 2 H+ + 5,10-Methylenetetrahydrofolate + NADH => 5-Methyltetrahydrofolate + NAD+ in the cytoplasm. 5,10-methylenetetrahydrofolate reductase (NADH) (EC 1.5.1.20), encoded by fig|222.462.peg.2260.